One subsystem of Path2Models BMID000000141738, a genome-scale metabolic model of Xanthomonas axonopodis pv. citri (strain 306): 3 reactions and 3 genes.
The model assigns no subsystems; reactions are grouped by the KEGG pathway of their KEGG reaction, so a group may be only a fragment of its pathway. Arrows are two-way because the pipeline did not curate directions.

reaction | equation | compartment | EC | gene rule | PMID
urea-1-carboxylate amidohydrolase | 3 H(+) + urea-1-carboxylate + H2O <=> 2 CO(2) + 2 NH4(+) | intracellular | 3.5.1.54 | XAC4327 or MetaCyc_GH55_4326_MONOMER | -
Deisopropylhydroxyatrazine aminohydrolase | H(+) + H2O + 4-amino-6-(ethylamino)-1,3,5-triazin-2-ol <=> NH4(+) + N-ethylammelide | intracellular | 3.5.99.- | - | -
R05572 | H2O + deisopropylatrazine <=> H(+) + Cl(-) + 4-amino-6-(ethylamino)-1,3,5-triazin-2-ol | intracellular | 3.8.1.- | MetaCyc_GH55_2378_MONOMER | -

Subsystem: Atrazine degradation